Limosilactobacillus_frumenti_MAG_01_testmultiplegenomes (TheMEMOLab/SalmonMicrobialGenomeAtlas_SMGA): Purine catabolism
Organism: Limosilactobacillus frumenti
3 reactions and 5 genes.

1. Adenosine Deaminase (ADA), EC 3.5.4.4
   Adenosine + Water + proton -> Inosine + Ammonium  (cytosol)
   Genes: Limosilactobacillus_frumenti_MAG_01__testmultiplegenomes.RAST.CDS.866

2. 5-Nucleotidase (IMP) (NTD11), EC 3.1.3.5, 3.1.3.99
   Water + IMP -> Inosine + hydrogenphosphate  (cytosol)
   Genes: Limosilactobacillus_frumenti_MAG_01__testmultiplegenomes.RAST.CDS.953 or Limosilactobacillus_frumenti_MAG_01__testmultiplegenomes.RAST.CDS.769 or Limosilactobacillus_frumenti_MAG_01__testmultiplegenomes.RAST.CDS.955

3. xanthine phosphoribosyltransferase (XPPT), EC 2.4.2.22, 2.4.2.8
   5-Phospho-alpha-D-ribose 1-diphosphate + Xanthine -> Diphosphate + Xanthosine 5-phosphate  (cytosol)
   Genes: Limosilactobacillus_frumenti_MAG_01__testmultiplegenomes.RAST.CDS.906